# Teichoic acid biosynthesis - Listeria monocytogenes 6179 (serotype 1/2a)
KEGG pathway lmoq00552
Organism: Listeria monocytogenes 6179 (serotype 1/2a) (Prokaryotes > Bacteria > Bacilli > Listeria)
Derived from the reference map by orthology, which does not show that the pathway is active here.
Class: Metabolism > Glycan biosynthesis and metabolism

[Reactions]
* D-Alanine + (DAG)1 (Glc)2 (GlcNAc)1 (Gro)2 (*)1 (P)2 => (Ala)1 (DAG)1 (Glc)2 (GlcNAc)1 (Gro)2 (*)1 (P)2. ATP + D-Alanine + G13185 <=> AMP + Diphosphate + G13186 (R12812, EC 6.1.1.13). Catalysed by D-alanine--poly(phosphoribitol) ligase subunit 1: dltA (LM6179_01290); membrane protein involved in D-alanine export: dltB (LM6179_01289); D-alanine transfer protein: dltD (LM6179_01287); D-alanine--poly(phosphoribitol) ligase subunit 2: dltC (LM6179_01288).
* UDP-D-galactose + di-trans,poly-cis-Undecaprenyl phosphate => Und-P-Gal. UDP-D-galactose + di-trans,poly-cis-Undecaprenyl phosphate <=> UDP + Und-P-Gal (R12814). Catalysed by lipoteichoic acid polyisoprenyl-phosphate galactosyltransferase: LM6179_01248.
* Und-P-Gal + Polyglycerolphosphate lipoteichoic acid => (DAG)1 (Gal)2 (Glc)1 (Gro)2 (*)1 (P)2. n Und-P-Gal + Polyglycerolphosphate lipoteichoic acid <=> n di-trans,poly-cis-Undecaprenyl phosphate + G13192 (R12815). Catalysed by lipoteichoic acid galactosyltransferase: LM6179_00933.
* D-Alanine + (DAG)1 (Gal)2 (Glc)1 (Gro)2 (*)1 (P)2 => (Ala)1 (DAG)1 (Gal)2 (Glc)1 (Gro)2 (*)1 (P)2. ATP + D-Alanine + G13192 <=> AMP + Diphosphate + G13193 (R12904, EC 6.1.1.13). Catalysed by D-alanine--poly(phosphoribitol) ligase subunit 1: dltA; membrane protein involved in D-alanine export: dltB; D-alanine transfer protein: dltD; D-alanine--poly(phosphoribitol) ligase subunit 2: dltC.
* UDP-N-acetyl-D-glucosamine + di-trans,poly-cis-Undecaprenyl phosphate => N-Acetyl-alpha-D-glucosaminyl-diphospho-ditrans,octacis-undecaprenol. UDP-N-acetyl-D-glucosamine + di-trans,poly-cis-Undecaprenyl phosphate <=> N-Acetyl-alpha-D-glucosaminyl-diphospho-ditrans,octacis-undecaprenol + UMP (R12859, EC 2.7.8.33). Catalysed by UDP-GlcNAc:undecaprenyl-phosphate/decaprenyl-phosphate GlcNAc-1-phosphate transferase: LM6179_01275, LM6179_01684.
* N-Acetyl-alpha-D-glucosaminyl-diphospho-ditrans,octacis-undecaprenol + UDP-N-acetyl-D-mannosamine => N-Acetyl-beta-D-mannosaminyl-(1->4)-N-acetyl-alpha-D-glucosaminyl-diphospho-ditrans,octacis-undecaprenol. UDP-N-acetyl-D-mannosamine + N-Acetyl-alpha-D-glucosaminyl-diphospho-ditrans,octacis-undecaprenol <=> N-Acetyl-beta-D-mannosaminyl-(1->4)-N-acetyl-alpha-D-glucosaminyl-diphospho-ditrans,octacis-undecaprenol + UDP (R06129, EC 2.4.1.187). Catalysed by N-acetylglucosaminyldiphosphoundecaprenol N-acetyl-beta-D-mannosaminyltransferase: LM6179_01682.
* N-Acetyl-beta-D-mannosaminyl-(1->4)-N-acetyl-alpha-D-glucosaminyl-diphospho-ditrans,octacis-undecaprenol + CDP-glycerol => 4-O-[(2R)-1-Glycerophospho]-N-acetyl-beta-D-mannosaminyl-(1->4)-N-acetyl-alpha-D-glucosaminyl-diphospho-ditrans,octacis-undecaprenol. CDP-glycerol + N-Acetyl-beta-D-mannosaminyl-(1->4)-N-acetyl-alpha-D-glucosaminyl-diphospho-ditrans,octacis-undecaprenol <=> CMP + 4-O-[(2R)-1-Glycerophospho]-N-acetyl-beta-D-mannosaminyl-(1->4)-N-acetyl-alpha-D-glucosaminyl-diphospho-ditrans,octacis-undecaprenol (R12860, EC 2.7.8.44). Catalysed by teichoic acid glycerol-phosphate primase: LM6179_01408.
* D-Alanine + alpha-Glycosylated WTA => (Ala)1 (Glc)1 (GlcNAc)1 (Gro)2 (ManNAc)1 (*)1 (P)2 (PP-Und)1. ATP + D-Alanine + alpha-Glycosylated WTA <=> AMP + Diphosphate + G13180 (R12863, EC 6.1.1.13). Catalysed by D-alanine--poly(phosphoribitol) ligase subunit 1: dltA; membrane protein involved in D-alanine export: dltB; D-alanine transfer protein: dltD; D-alanine--poly(phosphoribitol) ligase subunit 2: dltC.
* CDP-ribitol + Und-PP-GlcNAc-ManNAc-GroP-RboP => PolyRboP-WTA. n CDP-ribitol + Und-PP-GlcNAc-ManNAc-GroP-RboP <=> n CMP + PolyRboP-WTA (R12865, EC 2.7.8.47). Catalysed by CDP-ribitol ribitolphosphotransferase / teichoic acid ribitol-phosphate polymerase: LM6179_01397, LM6179_01405.
* D-Alanine + beta-Glycosylated WTA => (Ala)1 (Glc)1 (GlcNAc)1 (Gro)1 (ManNAc)1 (Rib-ol)2 (*)1 (P)3 (PP-Und)1. ATP + D-Alanine + beta-Glycosylated WTA <=> AMP + Diphosphate + G13171 (R12867, EC 6.1.1.13). Catalysed by D-alanine--poly(phosphoribitol) ligase subunit 1: dltA; membrane protein involved in D-alanine export: dltB; D-alanine transfer protein: dltD; D-alanine--poly(phosphoribitol) ligase subunit 2: dltC.
* (GlcNAc)1 (Gro)2 (ManNAc)1 (P)2 (PP-Und)1 + CDP-ribitol => (GlcNAc)1 (Gro)2 (ManNAc)1 (Rib-ol)1 (*)1 (P)3 (PP-Und)1. n CDP-ribitol + G13172 <=> n CMP + G13173 (R12869, EC 2.7.8.14). Catalysed by CDP-ribitol ribitolphosphotransferase / teichoic acid ribitol-phosphate polymerase: LM6179_01397, LM6179_01405.
* D-Alanine + alpha-O-GlcNAcylated WTA => (Ala)1 (GlcNAc)2 (Gro)2 (ManNAc)1 (Rib-ol)1 (*)1 (P)3 (PP-Und)1. ATP + D-Alanine + alpha-O-GlcNAcylated WTA <=> AMP + Diphosphate + G13175 (R12871, EC 6.1.1.13). Catalysed by D-alanine--poly(phosphoribitol) ligase subunit 1: dltA; membrane protein involved in D-alanine export: dltB; D-alanine transfer protein: dltD; D-alanine--poly(phosphoribitol) ligase subunit 2: dltC.
* D-Alanine + beta-O-GlcNAcylated WTA => (Ala)1 (GlcNAc)2 (Gro)2 (ManNAc)1 (Rib-ol)1 (*)1 (P)3 (PP-Und)1. ATP + D-Alanine + beta-O-GlcNAcylated WTA <=> AMP + Diphosphate + G13177 (R12873, EC 6.1.1.13). Catalysed by D-alanine--poly(phosphoribitol) ligase subunit 1: dltA; membrane protein involved in D-alanine export: dltB; D-alanine transfer protein: dltD; D-alanine--poly(phosphoribitol) ligase subunit 2: dltC.
* D-Alanine + (GlcNAc)2 (Gro)2 (ManNAc)1 (Rib-ol)1 (*)1 (P)3 (PP-Und)1 => (Ala)1 (GlcNAc)2 (Gro)2 (ManNAc)1 (Rib-ol)1 (*)1 (P)3 (PP-Und)1. ATP + D-Alanine + G13178 <=> AMP + Diphosphate + G13179 (R12875, EC 6.1.1.13). Catalysed by D-alanine--poly(phosphoribitol) ligase subunit 1: dltA; membrane protein involved in D-alanine export: dltB; D-alanine transfer protein: dltD; D-alanine--poly(phosphoribitol) ligase subunit 2: dltC.
* Phosphatidylglycerol + Glc2-DAG => GroP-Glc2DAG. Phosphatidylglycerol + Glc2-DAG <=> 1,2-Diacyl-sn-glycerol + GroP-Glc2DAG (R12900, EC 2.7.8.20). Catalysed by lipoteichoic acid synthase: ltaS (LM6179_01242).
* Phosphatidylglycerol + GroP-Glc2DAG => Polyglycerolphosphate lipoteichoic acid. n Phosphatidylglycerol + GroP-Glc2DAG <=> n 1,2-Diacyl-sn-glycerol + Polyglycerolphosphate lipoteichoic acid (R12901). Catalysed by lipoteichoic acid synthase: ltaS.
* UDP-D-glucose + 1,2-Diacyl-sn-glycerol => alpha-Glc-DAG. UDP-D-glucose + 1,2-Diacyl-sn-glycerol <=> UDP + alpha-Glc-DAG (R12902, EC 2.4.1.337). Catalysed by 1,2-diacylglycerol 3-alpha-glucosyltransferase: LM6179_01647.
* UDP-D-galactose + alpha-Glc-DAG => GalGlc-DAG. UDP-D-galactose + alpha-Glc-DAG <=> UDP + GalGlc-DAG (R12903, EC 2.4.1.-). Catalysed by 1,2-diacylglycerol-3-alpha-glucose alpha-1,2-galactosyltransferase: LM6179_01648.
* Phosphatidylglycerol + GalGlc-DAG => GroP-Gal-Glc-DAG. Phosphatidylglycerol + GalGlc-DAG <=> 1,2-Diacyl-sn-glycerol + GroP-Gal-Glc-DAG (R12810). Catalysed by lipoteichoic acid primase: ltaP (LM6179_00954).
* Phosphatidylglycerol + GroP-Gal-Glc-DAG => Polyglycerolphosphate lipoteichoic acid. n Phosphatidylglycerol + GroP-Gal-Glc-DAG <=> n 1,2-Diacyl-sn-glycerol + Polyglycerolphosphate lipoteichoic acid (R12813). Catalysed by lipoteichoic acid synthase: ltaS.

[Other genes on the map]
* LM6179_00747: LCP family protein [K01005; EC 2.7.8.-]
* LM6179_01343: LCP family protein [K01005; EC 2.7.8.-]
* LM6179_01685: LCP family protein [K01005; EC 2.7.8.-]
